coenzyme M biosynthesis II in an organism or community that the file does not name
Subsystem of filtered-Reactions.tbl (DriesClose/Validation-PaRMMoSaHN), a genome-scale metabolic model of an organism or community that the file does not name. It holds 7 reactions and 3 genes.

reaction | equation | compartment | EC | gene rule | PMID
L-Aspartate:2-oxoglutarate aminotransferase | 2-Oxoglutarate + L-Aspartate ⇌ L-Glutamate + Oxaloacetate | cytosol | 2.6.1.1 | BCPNCO_02110 or BCPNCO_09390 | -
L-Phenylalanine:2-oxoglutarate aminotransferase | 2-Oxoglutarate + L-Phenylalanine ⇌ L-Glutamate + Phenylpyruvate | cytosol | 2.6.1.1, 2.6.1.57, 2.6.1.27 | BCPNCO_02110 or BCPNCO_08855 or BCPNCO_09390 | -
L-Tyrosine:2-oxoglutarate aminotransferase | 2-Oxoglutarate + L-Tyrosine ⇌ L-Glutamate + p-hydroxyphenylpyruvate | cytosol | 2.6.1.1 | BCPNCO_02110 or BCPNCO_08855 or BCPNCO_09390 | -
L-Cysteine:2-oxoglutarate aminotransferase | 2-Oxoglutarate + L-Cysteine ⇌ L-Glutamate + Mercaptopyruvate | cytosol | 2.6.1.1 | BCPNCO_02110 or BCPNCO_09390 | -
L-Cysteate:2-oxoglutarate aminotransferase | 2-Oxoglutarate + L-Cysteate ⇌ L-Glutamate + 3-Sulfopyruvate | cytosol | 2.6.1.1 | BCPNCO_02110 or BCPNCO_09390 | -
3-Sulfino-L-alanine:2-oxoglutarate aminotransferase | 2-Oxoglutarate + 3-Sulfinoalanine ⇌ L-Glutamate + 3-Sulfinopyruvate | cytosol | 2.6.1.1 | BCPNCO_02110 or BCPNCO_09390 | -
L-erythro-4-Hydroxyglutamate:2-oxoglutarate aminotransferase | 2-Oxoglutarate + (2S,4R)-2-amino-4-hydroxypentanedioate ⇌ L-Glutamate + (2R)-2-hydroxy-4-oxopentanedioate | cytosol | 2.6.1.1 | BCPNCO_02110 or BCPNCO_09390 | -